ecoli_k12_genome (kshitijtandon/fisabio-gapseq-workshop): glycolysis I (from glucose 6-phosphate)
Organism: an organism or community that the file does not name
43 reactions and 18 genes.

1. 2-phospho-D-glycerate hydro-lyase (phosphoenolpyruvate-forming) (rxn00459_c0), EC 4.2.1.11
   2-Phospho-D-glycerate ⇌ H2O + Phosphoenolpyruvate  (cytosol)
   Genes: NP_417259.1

2. ATP:pyruvate 2-O-phosphotransferase (rxn00148_c0), EC 2.7.1.40
   H+ + ADP + Phosphoenolpyruvate → Pyruvate + ATP  (cytosol)
   Genes: NP_416191.1 or NP_416368.1

3. ATP:pyruvate,water phosphotransferase (rxn00147_c0), EC 2.7.9.2
   H2O + Pyruvate + ATP → Phosphate + 3 H+ + AMP + Phosphoenolpyruvate  (cytosol)
   Genes: NP_416217.1

4. GTP:pyruvate 2-O-phosphotransferase (rxn00304_c0), EC 2.7.1.40
   H+ + Phosphoenolpyruvate + GDP → Pyruvate + GTP  (cytosol)
   Genes: NP_416191.1 or NP_416368.1

5. CTP:pyruvate 2-O-phosphotransferase (rxn00411_c0), EC 2.7.1.40
   H+ + Phosphoenolpyruvate + CDP → Pyruvate + CTP  (cytosol)
   Genes: NP_416191.1 or NP_416368.1

6. CTP:D-fructose-6-phosphate 1-phosphotransferase (rxn00554_c0), EC 2.7.1.11
   CTP + D-fructose-6-phosphate → H+ + CDP + D-fructose-1,6-bisphosphate  (cytosol)
   Genes: NP_418351.1

7. D-Fructose-1,6-bisphosphate 1-phosphohydrolase (rxn00549_c0), EC 3.1.3.11
   H2O + D-fructose-1,6-bisphosphate → Phosphate + D-fructose-6-phosphate  (cytosol)
   Genes: NP_417405.1 or NP_418360.1 or NP_418653.1

8. ATP:D-fructose-6-phosphate 1-phosphotransferase (rxn00545_c0), EC 2.7.1.11
   ATP + D-fructose-6-phosphate → H+ + ADP + D-fructose-1,6-bisphosphate  (cytosol)
   Genes: NP_418351.1

9. D-fructose-1,6-bisphosphate D-glyceraldehyde-3-phosphate-lyase (glycerone-phosphate-forming) (rxn00786_c0), EC 4.1.2.13, 4.1.2.7
   D-fructose-1,6-bisphosphate ⇌ Glycerone-phosphate + Glyceraldehyde3-phosphate  (cytosol)
   Genes: NP_416600.4

10. D-glyceraldehyde-3-phosphate aldose-ketose-isomerase (rxn00747_c0), EC 5.3.1.1
   Glyceraldehyde3-phosphate ⇌ Glycerone-phosphate  (cytosol)
   Genes: NP_418354.1

11. Sedoheptulose 1,7-bisphosphate D-glyceraldehyde-3-phosphate-lyase (rxn01334_c0), EC 4.1.2.13, 4.1.2.7
   Sedoheptulose 1,7-bisphosphate ⇌ Glycerone-phosphate + D-Erythrose4-phosphate  (cytosol)
   Genes: NP_416600.4

12. D-Fructose 1-phosphate D-glyceraldehyde-3-phosphate-lyase (rxn01870_c0), EC 4.1.2.13, 4.1.2.7
   D-fructose-1-phosphate ⇌ Glycerone-phosphate + D-Glyceraldehyde  (cytosol)
   Genes: NP_416600.4

13. beta-D-fructose-1,6-bisphosphate D-glyceraldehyde-3-phosphate-lyase (glycerone-phosphate-forming) (rxn15116_c0), EC 4.1.2.13, 4.1.2.7
   1,6-di-O-phosphonato-beta-D-fructofuranose ⇌ Glycerone-phosphate + Glyceraldehyde3-phosphate  (cytosol)
   Genes: NP_416600.4

14. D-Glyceraldehyde-3-phosphate:NAD+ oxidoreductase(phosphorylating) (rxn00781_c0), EC 1.2.1.12
   Phosphate + NAD + Glyceraldehyde3-phosphate ⇌ H+ + NADH + 1,3-Bisphospho-D-glycerate  (cytosol)
   Genes: NP_416293.1 or NP_417402.1

15. ATP:3-phospho-D-glycerate 1-phosphotransferase (rxn01100_c0), EC 2.7.2.3
   ATP + 3-Phosphoglycerate ⇌ ADP + 1,3-Bisphospho-D-glycerate  (cytosol)
   Genes: NP_417401.1

16. UTP:D-fructose-6-phosphate 1-phosphotransferase (rxn00556_c0), EC 2.7.1.11
   UTP + D-fructose-6-phosphate → H+ + UDP + D-fructose-1,6-bisphosphate  (cytosol)
   Genes: NP_418351.1

17. ITP:D-fructose-6-phosphate 1-phosphotransferase (rxn00557_c0), EC 2.7.1.11
   ITP + D-fructose-6-phosphate → H+ + IDP + D-fructose-1,6-bisphosphate  (cytosol)
   Genes: NP_418351.1

18. ITP:pyruvate 2-O-phosphotransferase (rxn00517_c0), EC 2.7.1.40
   H+ + Phosphoenolpyruvate + IDP → Pyruvate + ITP  (cytosol)
   Genes: NP_416191.1 or NP_416368.1

19. ITP:Sedoheptulose 7-phosphate 1-phosphotransferase (rxn01348_c0), EC 2.7.1.11
   ITP + Sedoheptulose7-phosphate → H+ + IDP + Sedoheptulose 1,7-bisphosphate  (cytosol)
   Genes: NP_418351.1

20. ITP:D-Tagatose 6-phosphate 1-phosphotransferase (rxn02317_c0), EC 2.7.1.11
   ITP + D-Tagatose 6-phosphate → H+ + IDP + D-Tagatose 1,6-biphosphate  (cytosol)
   Genes: NP_418351.1

21. ITP:D-fructose-6-phosphate 1-phosphotransferase (rxn15066_c0), EC 2.7.1.11
   ITP + 6-O-phosphonato-beta-D-fructofuranose → H+ + IDP + 1,6-di-O-phosphonato-beta-D-fructofuranose  (cytosol)
   Genes: NP_418351.1

22. beta-D-Fructose 1,6-bisphosphate 1-phosphohydrolase (rxn15494_c0), EC 3.1.3.11
   H2O + 1,6-di-O-phosphonato-beta-D-fructofuranose → Phosphate + 6-O-phosphonato-beta-D-fructofuranose  (cytosol)
   Genes: NP_417405.1 or NP_418360.1 or NP_418653.1

23. CTP:D-fructose-6-phosphate 1-phosphotransferase (rxn15063_c0), EC 2.7.1.11
   CTP + 6-O-phosphonato-beta-D-fructofuranose → H+ + CDP + 1,6-di-O-phosphonato-beta-D-fructofuranose  (cytosol)
   Genes: NP_418351.1

24. Fructose-bisphosphatase (rxn33589_c0), EC 3.1.3.11
   H2O + 1,6-di-O-phosphonato-beta-D-fructofuranose → Phosphate + D-fructose-6-phosphate  (cytosol)
   Genes: NP_417405.1 or NP_418360.1 or NP_418653.1

25. D-glucose-6-phosphate aldose-ketose-isomerase (rxn00558_c0), EC 5.3.1.9
   D-glucose-6-phosphate ⇌ D-fructose-6-phosphate  (cytosol)
   Genes: NP_418449.1

26. beta-D-Glucose 6-phosphate ketol-isomerase (rxn02380_c0), EC 5.3.1.9
   beta-D-Glucose 6-phosphate ⇌ D-fructose-6-phosphate  (cytosol)
   Genes: NP_418449.1

27. UTP:D-fructose-6-phosphate 1-phosphotransferase (rxn15065_c0), EC 2.7.1.11
   UTP + 6-O-phosphonato-beta-D-fructofuranose → H+ + UDP + 1,6-di-O-phosphonato-beta-D-fructofuranose  (cytosol)
   Genes: NP_418351.1

28. alpha-D-Glucose 6-phosphate ketol-isomerase (rxn15364_c0), EC 5.3.1.9
   6-O-phosphonato-alpha-D-glucopyranose ⇌ 6-O-phosphonato-beta-D-fructofuranose  (cytosol)
   Genes: NP_418449.1

29. ATP:D-fructose-6-phosphate 1-phosphotransferase (rxn15493_c0), EC 2.7.1.11
   ATP + 6-O-phosphonato-beta-D-fructofuranose → H+ + ADP + 1,6-di-O-phosphonato-beta-D-fructofuranose  (cytosol)
   Genes: NP_418351.1

30. CTP:Sedoheptulose 7-phosphate 1-phosphotransferase (rxn01346_c0), EC 2.7.1.11
   CTP + Sedoheptulose7-phosphate → H+ + CDP + Sedoheptulose 1,7-bisphosphate  (cytosol)
   Genes: NP_418351.1

31. CTP:D-Tagatose 6-phosphate 1-phosphotransferase (rxn02315_c0), EC 2.7.1.11
   CTP + D-Tagatose 6-phosphate → H+ + CDP + D-Tagatose 1,6-biphosphate  (cytosol)
   Genes: NP_418351.1

32. UTP:pyruvate 2-O-phosphotransferase (rxn00460_c0), EC 2.7.1.40
   H+ + UDP + Phosphoenolpyruvate → Pyruvate + UTP  (cytosol)
   Genes: NP_416191.1 or NP_416368.1

33. UTP:Sedoheptulose 7-phosphate 1-phosphotransferase (rxn01347_c0), EC 2.7.1.11
   UTP + Sedoheptulose7-phosphate → H+ + UDP + Sedoheptulose 1,7-bisphosphate  (cytosol)
   Genes: NP_418351.1

34. UTP:D-Tagatose 6-phosphate 1-phosphotransferase (rxn02316_c0), EC 2.7.1.11
   UTP + D-Tagatose 6-phosphate → H+ + UDP + D-Tagatose 1,6-biphosphate  (cytosol)
   Genes: NP_418351.1

35. dATP:pyruvate 2-O-phosphotransferase (rxn00840_c0), EC 2.7.1.40
   H+ + Phosphoenolpyruvate + dADP → Pyruvate + dATP  (cytosol)
   Genes: NP_416191.1 or NP_416368.1

36. dGTP:pyruvate 2-O-phosphotransferase (rxn01354_c0), EC 2.7.1.40
   H+ + Phosphoenolpyruvate + dGDP → Pyruvate + dGTP  (cytosol)
   Genes: NP_416191.1 or NP_416368.1

37. NTP:pyruvate O2-phosphotransferase (rxn01667_c0), EC 2.7.1.40
   H+ + Phosphoenolpyruvate + NDP → Pyruvate + NTP  (cytosol)
   Genes: NP_416191.1 or NP_416368.1

38. 2,3-bisphospho-D-glycerate 2-phosphohydrolase (rxn01104_c0), EC 5.4.2.11, 3.1.3.13
   H2O + DPG → Phosphate + 2 H+ + 3-Phosphoglycerate  (cytosol)
   Genes: NP_415276.1

39. 2-Phospho-D-glycerate 2,3-phosphomutase (rxn01106_c0), EC 5.4.2.12
   2-Phospho-D-glycerate ⇌ 3-Phosphoglycerate  (cytosol)
   Genes: NP_415276.1 or NP_418069.1

40. ATP:Sedoheptulose 7-phosphate 1-phosphotransferase (rxn01343_c0), EC 2.7.1.11
   ATP + Sedoheptulose7-phosphate → H+ + ADP + Sedoheptulose 1,7-bisphosphate  (cytosol)
   Genes: NP_418351.1

41. alpha-D-Glucose 6-phosphate ketol-isomerase (rxn01977_c0), EC 5.3.1.9
   D-glucose-6-phosphate ⇌ beta-D-Glucose 6-phosphate  (cytosol)
   Genes: NP_418449.1

42. ATP:D-tagatose-6-phosphate 1-phosphotransferase (rxn02314_c0), EC 2.7.1.11
   ATP + D-Tagatose 6-phosphate → H+ + ADP + D-Tagatose 1,6-biphosphate  (cytosol)
   Genes: NP_416237.3 or NP_416673.1 or NP_418351.1

43. 3-Phospho-D-erythronate hydro-lyase (rxn02936_c0), EC 4.2.1.11
   3-Phospho-D-erythronate ⇌ H2O + Phosphoenol-4-deoxy-3-tetrulosonate  (cytosol)
   Genes: NP_417259.1

Genes: NP_416217.1, NP_416191.1, NP_416368.1, NP_417259.1, NP_418351.1, NP_417405.1, NP_418360.1, NP_418653.1, NP_418449.1, NP_418354.1, NP_416293.1, NP_417402.1, NP_416600.4, NP_417401.1, NP_415276.1, NP_418069.1, NP_416237.3, NP_416673.1